One subsystem of SRR9275024.asm1 (Gibbons-Lab/2021_microbiome_course_data), a genome-scale metabolic model of an organism or community that the file does not name: 15 reactions and 13 genes.
The model file names no subsystems; reactions are grouped by the subsystem or pathway that their identifiers have in BiGG, VMH, KEGG or MetaCyc, so a group may be only a fragment of its pathway.

- ATP + Alpha-D-Ribose 5-phosphate <-> AMP + H+ + 5-Phospho-alpha-D-ribose 1-diphosphate in the cytosol. Phosphoribosylpyrophosphate synthetase (EC 2.7.6.1), encoded by k141_31_69 or k141_66_10.
- ATP + 5-Phospho-alpha-D-ribose 1-diphosphate -> Diphosphate + 1-(5-Phosphoribosyl)-ATP in the cytosol. ATP phosphoribosyltransferase (EC 2.4.2.17), encoded by k141_41_12.
- H2O + 1-(5-Phosphoribosyl)-ATP -> H+ + Diphosphate + 1-(5-Phosphoribosyl)-AMP in the cytosol. Phosphoribosyl-ATP pyrophosphatase (EC 3.6.1.31), encoded by k141_17_68 or k141_33_23 or k141_41_13.
- H2O + 1-(5-Phosphoribosyl)-AMP -> 1-(5-Phosphoribosyl)-5-[(5-phosphoribosylamino)methylideneamino]imidazole-4-carboxamide in the cytosol. Phosphoribosyl-AMP cyclohydrolase (EC 3.5.4.19), encoded by k141_17_68 or k141_33_23.
- 1-(5-Phosphoribosyl)-5-[(5-phosphoribosylamino)methylideneamino]imidazole-4-carboxamide <-> 5-[(5-phospho-1-deoxyribulos-1-ylamino)methylideneamino]-1-(5-phosphoribosyl)imidazole-4-carboxamide in the cytosol. 1-(5-phosphoribosyl)-5-[(5-phosphoribosylamino)methylideneamino)imidazole-4-carboxamide isomerase (EC 5.3.1.16), encoded by k141_17_63 or k141_33_22.
- L-Glutamine + 5-[(5-phospho-1-deoxyribulos-1-ylamino)methylideneamino]-1-(5-phosphoribosyl)imidazole-4-carboxamide -> 5-Amino-1-(5-Phospho-D-ribosyl)imidazole-4-carboxamide + D-erythro-1-(Imidazol-4-yl)glycerol 3-phosphate + L-Glutamate + H+ in the cytosol. Imidazole-glycerol-3-phosphate synthase (EC 2.4.2.-, 4.1.3.-), encoded by k141_33_22 or (k141_17_64 and k141_33_22).
- D-erythro-1-(Imidazol-4-yl)glycerol 3-phosphate -> H2O + 3-(Imidazol-4-yl)-2-oxopropyl phosphate in the cytosol. Imidazoleglycerol-phosphate dehydratase (EC 4.2.1.19), encoded by k141_17_66.
- L-Glutamate + 3-(Imidazol-4-yl)-2-oxopropyl phosphate -> 2-Oxoglutarate + L-Histidinol phosphate in the cytosol. Histidinol-phosphate transaminase (EC 2.6.1.9), encoded by k141_17_64 or k141_17_67 or k141_74_29.
- H2O + L-Histidinol phosphate -> L-Histidinol + Phosphate in the cytosol. Histidinol-phosphatase (EC 3.1.3.15), encoded by k141_17_66.
- H2O + L-Histidinol + 2 NAD+ -> 3 H+ + L-Histidine + 2 NADH in the cytosol. Histidinol dehydrogenase, cytosol (EC 1.1.1.23), encoded by k141_17_68.
- L-Histidine -> Ammonium + Urocanate in the cytosol. Histidase r (EC 4.3.1.3), encoded by k141_54_22.
- H2O + Urocanate -> 4-Imidazolone-5-propanoate in the cytosol. Urocanase (EC 4.2.1.49), no gene assigned.
- H2O + L-Histidinol + 2 NAD+ -> 3 H+ + L-Histidine + 2 NADH in the cytosol. Histidinol dehydrogenase (EC 1.1.1.23), encoded by k141_17_68.
- L-Histidinol + NAD+ <-> H+ + L-histidinal + NADH in the cytosol. Histidinol dehydrogenase step (Histidinal forming), encoded by k141_17_68.
- H2O + L-histidinal + NAD+ -> 2 H+ + L-Histidine + NADH in the cytosol. Histidinol dehydrogenase (histidine forming), encoded by k141_17_68.

Genes: k141_41_12, k141_17_68, k141_54_22, k141_17_66, k141_17_64, k141_17_67, k141_74_29, k141_33_22, k141_33_23, k141_41_13, k141_17_63, k141_31_69, k141_66_10

Subsystem: Histidine metabolism